Ubiquinone and other terpenoid-quinone biosynthesis in an organism or community that the file does not name
Subsystem of acaldus (SophiaSantos/DesignOptimizationMicrobialCommunities), a genome-scale metabolic model of an organism or community that the file does not name. It holds 12 reactions.
The model file names no subsystems; reactions are grouped by the subsystem or pathway that their identifiers have in BiGG, VMH, KEGG or MetaCyc, so a group may be only a fragment of its pathway.

reaction | equation | compartment | EC | gene rule | PMID
R09737__cytop: S-Adenosyl-L-methionine + 2-Octaprenyl-6-methoxy-1,4-benzoquinol => S-Adenosyl-L-homocysteine + 2-Octaprenyl-3-methyl-6-methoxy- 1,4-benzoquinol | 2-Octaprenyl-6-methoxy-1,4-benzoquinol + S-Adenosyl-L-methionine -> 2-Octaprenyl-3-methyl-6-methoxy- 1,4-benzoquinol + S-Adenosyl-L-homocysteine | cytoplasmic | - | - | -
R04987__cytop: 2-Octaprenylphenol + Oxygen + NADPH + H+ => 2-Octaprenyl-6-hydroxyphenol + NADP+ + H2O | Oxygen + NADPH + 2-Octaprenylphenol + H+ -> NADP+ + 2-Octaprenyl-6-hydroxyphenol + H2O | cytoplasmic | - | - | -
R08769__cytop: S-Adenosyl-L-methionine + 2-Octaprenyl-6-hydroxyphenol => S-Adenosyl-L-homocysteine + 2-Octaprenyl-6-methoxyphenol | 2-Octaprenyl-6-hydroxyphenol + S-Adenosyl-L-methionine -> 2-Octaprenyl-6-methoxyphenol + S-Adenosyl-L-homocysteine | cytoplasmic | - | - | -
R04989__cytop: 2-Octaprenyl-6-methoxyphenol + Oxygen + NADPH => 2-Octaprenyl-6-methoxy-1,4-benzoquinone + NADP+ + H2O | 2-Octaprenyl-6-methoxyphenol + Oxygen + NADPH -> NADP+ + 2-Octaprenyl-6-methoxy-1,4-benzoquinone + H2O + H+ | cytoplasmic | - | - | -
R04990__cytop: 2-Octaprenyl-6-methoxy-1,4-benzoquinone + S-Adenosyl-L-methionine => 2-Octaprenyl-3-methyl-6-methoxy-1,4-benzoquinone + S-Adenosyl-L-homocysteine | 2-Octaprenyl-6-methoxy-1,4-benzoquinone + S-Adenosyl-L-methionine -> 2-Octaprenyl-3-methyl-6-methoxy-1,4-benzoquinone + S-Adenosyl-L-homocysteine | cytoplasmic | - | - | -
R06146__cytop: Oxygen + NADPH + H+ + 2-Octaprenyl-3-methyl-6-methoxy-1,4-benzoquinone => H2O + NADP+ + 2-Octaprenyl-3-methyl-5-hydroxy-6-methoxy-1,4-benzoquinone | Oxygen + NADPH + 2-Octaprenyl-3-methyl-6-methoxy-1,4-benzoquinone + H+ -> NADP+ + 2-Octaprenyl-3-methyl-5-hydroxy-6-methoxy-1,4-benzoquinone + H2O | cytoplasmic | - | - | -
R05614__cytop: 2-Octaprenyl-3-methyl-5-hydroxy-6-methoxy-1,4-benzoquinone + S-Adenosyl-L-methionine => Ubiquinone-8 + S-Adenosyl-L-homocysteine | 2-Octaprenyl-3-methyl-5-hydroxy-6-methoxy-1,4-benzoquinone + S-Adenosyl-L-methionine -> Ubiquinone-8 + S-Adenosyl-L-homocysteine | cytoplasmic | - | - | -
R04988__cytop: 2-Octaprenyl-6-hydroxyphenol + S-Adenosyl-L-methionine => 2-Octaprenyl-6-methoxyphenol + S-Adenosyl-L-homocysteine | 2-Octaprenyl-6-hydroxyphenol + S-Adenosyl-L-methionine -> 2-Octaprenyl-6-methoxyphenol + S-Adenosyl-L-homocysteine | cytoplasmic | - | - | -
R00734__cytop: 3-(4-Hydroxyphenyl)pyruvate + L-Glutamate <=> L-Tyrosine + 2-Oxoglutarate | 3-(4-Hydroxyphenyl)pyruvate + L-Glutamate <-> 2-Oxoglutarate + L-Tyrosine | cytoplasmic | - | - | -
R01302__cytop: Chorismate => Pyruvate + 4-Hydroxybenzoate | Chorismate -> 4-Hydroxybenzoate + Pyruvate | cytoplasmic | - | - | -
R05615__cytop: all-trans-Octaprenyl diphosphate + 4-Hydroxybenzoate => 3-Octaprenyl-4-hydroxybenzoate + Diphosphate | all-trans-Octaprenyl diphosphate + 4-Hydroxybenzoate -> 3-Octaprenyl-4-hydroxybenzoate + Diphosphate | cytoplasmic | - | - | -
R05000__cytop: all-trans-Octaprenyl diphosphate + 4-Hydroxybenzoate => Diphosphate + 3-Octaprenyl-4-hydroxybenzoate | all-trans-Octaprenyl diphosphate + 4-Hydroxybenzoate -> Diphosphate + 3-Octaprenyl-4-hydroxybenzoate | cytoplasmic | - | - | -